Pathway: beta-Alanine metabolism - Amycolatopsis mediterranei U32
KEGG pathway amd00410
Organism: Amycolatopsis mediterranei U32 (Prokaryotes > Bacteria > Actinomycetota > Amycolatopsis)
The steps and any description are KEGG's general ones. This genome's genes are matched to them by orthology.
Class: Metabolism > Metabolism of other amino acids

## Reactions
  Propanoyl-CoA <=> Propenoyl-CoA. Propanoyl-CoA + Oxygen <=> Propenoyl-CoA + Hydrogen peroxide (R12356, EC 1.3.3.6). Catalysed by acyl-CoA oxidase: AMED_8080.
  Propenoyl-CoA <=> 3-Hydroxypropionyl-CoA. 3-Hydroxypropionyl-CoA <=> Propenoyl-CoA + H2O (R03045, EC 4.2.1.17). Catalysed by enoyl-CoA hydratase: paaG (AMED_0542), paaG (AMED_1614); 3-hydroxyacyl-CoA dehydrogenase / enoyl-CoA hydratase / 3-hydroxybutyryl-CoA epimerase: fadB (AMED_7893).
  3-Oxopropanoate => Acetyl-CoA. 3-Oxopropanoate + CoA + NAD+ <=> Acetyl-CoA + CO2 + NADH + H+ (R00705, EC 1.2.1.18, 1.2.1.27). Catalysed by malonate-semialdehyde dehydrogenase (acetylating) / methylmalonate-semialdehyde dehydrogenase: mmsA (AMED_3044), mmsA (AMED_6635).
  3-Oxopropanoate => Acetyl-CoA. 3-Oxopropanoate + CoA + NADP+ <=> Acetyl-CoA + CO2 + NADPH + H+ (R00706, EC 1.2.1.18). Catalysed by malonate-semialdehyde dehydrogenase (acetylating) / methylmalonate-semialdehyde dehydrogenase: mmsA.
  beta-Alanine <=> 3-Oxopropanoate. beta-Alanine + 2-Oxoglutarate <=> 3-Oxopropanoate + L-Glutamate (R00908, EC 2.6.1.19). Catalysed by 4-aminobutyrate aminotransferase: AMED_0192, gabT (AMED_7878); 4-aminobutyrate aminotransferase / (S)-3-amino-2-methylpropionate transaminase / 5-aminovalerate transaminase: gabT (AMED_1196).
  beta-Alanine => Pantothenate. ATP + (R)-Pantoate + beta-Alanine <=> AMP + Diphosphate + Pantothenate (R02473, EC 6.3.2.1). Catalysed by pantoate--beta-alanine ligase: panC (AMED_8738).
  L-Aspartate => beta-Alanine. L-Aspartate <=> beta-Alanine + CO2 (R00489, EC 4.1.1.11, 4.1.1.15). Catalysed by aspartate 1-decarboxylase: panD (AMED_5033), panD (AMED_8737); glutamate decarboxylase: gadB (AMED_8869).
  5,6-Dihydrouracil <=> 3-Ureidopropionate. 5,6-Dihydrouracil + H2O <=> 3-Ureidopropionate (R02269, EC 3.5.2.2). Catalysed by dihydropyrimidinase: AMED_6645.
  3-Ureidopropionate <=> beta-Alanine. 3-Ureidopropionate + H2O <=> beta-Alanine + CO2 + Ammonia (R00905, EC 3.5.1.6). Catalysed by beta-ureidopropionase: AMED_6644; beta-ureidopropionase / N-carbamoyl-L-amino-acid hydrolase: AMED_1267, AMED_4773.
  3-Aminopropanal => beta-Alanine. 3-Aminopropanal + NAD+ + H2O <=> beta-Alanine + NADH + H+ (R00904, EC 1.2.1.3). Catalysed by aldehyde dehydrogenase (NAD+): AMED_0881, AMED_1401, AMED_3833, AMED_7134, AMED_7209.
  4-Aminobutyraldehyde => 4-Aminobutanoate. 4-Aminobutyraldehyde + NAD+ + H2O <=> 4-Aminobutanoate + NADH + H+ (R02549, EC 1.2.1.3). Catalysed by aldehyde dehydrogenase (NAD+): AMED_0881, AMED_1401, AMED_3833, AMED_7134, AMED_7209.

## Compounds on the reference map, across all species
Acetyl-CoA; L-Aspartate; Malonyl-CoA; beta-Alanine; Propanoyl-CoA; Uracil; L-Histidine; 3-Oxopropanoate; Spermidine; 4-Aminobutanoate; Malonate; Carnosine; 5,6-Dihydrouracil; 4-Aminobutyraldehyde; Spermine; Propynoate; Pantothenate; Propenoyl-CoA; 1,3-Diaminopropane; 3-Hydroxypropanoate; N-Acetyl-beta-alanine; beta-Alanyl-N(pi)-methyl-L-histidine; beta-Alanyl-CoA; 3-Ureidopropionate; D-4'-Phosphopantothenate; Quinolinate; beta-Alanyl-L-arginine; beta-Alanyl-L-lysine; 3-Aminopropanal; 3-Hydroxypropionyl-CoA; beta-Nitropropanoate; 3-Aminopropiononitrile

## Related pathways
  Fatty acid biosynthesis; Pyrimidine metabolism; Alanine, aspartate and glutamate metabolism; Arginine and proline metabolism; Cyanoamino acid metabolism; Propanoate metabolism; Pantothenate and CoA biosynthesis
